Path2Models BMID000000141137: genome-scale metabolic model of Thermodesulfovibrio yellowstonii (strain ATCC 51303 / DSM 11347 / YP87)
Generated automatically from KEGG and MetaCyc with the SuBliMinaL Toolbox for the Path2Models project (PMID 24180668). The file also holds 766 placeholder transport steps without genes, one for each metabolite, which are not listed.

The model has 685 reactions, 1474 metabolites and 436 genes. Metabolites by compartment: intracellular 721, extracellular 720, biomass 33.
The model assigns no subsystems; reactions are grouped by the KEGG pathway of their KEGG reaction, so a group may be only a fragment of its pathway. Arrows are two-way because the pipeline did not curate directions.

Subsystems (reactions, genes):
- Purine metabolism: 68, 50
- Pyrimidine metabolism: 42, 37
- Amino sugar and nucleotide sugar metabolism: 37, 29
- Glycolysis / Gluconeogenesis: 34, 34
- Porphyrin and chlorophyll metabolism: 32, 22
- Phenylalanine, tyrosine and tryptophan biosynthesis: 29, 19
- Fatty acid biosynthesis: 27, 9
- Arginine and proline metabolism: 27, 17
- Pyruvate metabolism: 24, 38
- Cysteine and methionine metabolism: 23, 13
- Valine, leucine and isoleucine biosynthesis: 23, 10
- Aminoacyl-tRNA biosynthesis: 23, 25
- Alanine, aspartate and glutamate metabolism: 21, 16
- Folate biosynthesis: 20, 15
- Carbon fixation pathways in prokaryotes: 19, 42
- Reactions with no subsystem: 19, 39
- Pantothenate and CoA biosynthesis: 19, 16
- Methane metabolism: 18, 26
- Citrate cycle (TCA cycle): 18, 24
- Starch and sucrose metabolism: 16, 12
- Carbon fixation in photosynthetic organisms: 15, 17
- Lysine biosynthesis: 15, 13
- Terpenoid backbone biosynthesis: 15, 9
- Glycine, serine and threonine metabolism: 14, 14
- Pentose phosphate pathway: 14, 15
- One carbon pool by folate: 14, 9
- Peptidoglycan biosynthesis: 14, 10
- Biotin metabolism: 14, 12
- Fructose and mannose metabolism: 13, 12
- Glyoxylate and dicarboxylate metabolism: 13, 10
- Lipopolysaccharide biosynthesis: 13, 11
- Nicotinate and nicotinamide metabolism: 13, 7
- Galactose metabolism: 11, 7
- Valine, leucine and isoleucine degradation: 11, 13
- Ubiquinone and other terpenoid-quinone biosynthesis: 11, 7
- Nitrogen metabolism: 11, 9
- Glycerophospholipid metabolism: 10, 11
- Riboflavin metabolism: 9, 5
- Cyanoamino acid metabolism: 8, 3
- Histidine metabolism: 8, 8
- Sulfur metabolism: 7, 5
- Selenocompound metabolism: 7, 7
- Thiamine metabolism: 7, 5
- Butanoate metabolism: 6, 12
- D-Glutamine and D-glutamate metabolism: 6, 6
- Inositol phosphate metabolism: 5, 4
- Glutathione metabolism: 5, 3
- Phenylalanine metabolism: 5, 5
- Streptomycin biosynthesis: 5, 7
- Biosynthesis of unsaturated fatty acids: 4, 3
- C5-Branched dibasic acid metabolism: 4, 5
- Tyrosine metabolism: 4, 3
- Propanoate metabolism: 4, 10
- Chloroalkane and chloroalkene degradation: 4, 5
- Lipoic acid metabolism: 4, 2
- Pentose and glucuronate interconversions: 3, 3
- Glucosinolate biosynthesis: 3, 1
- beta-Alanine metabolism: 3, 3
- Vitamin B6 metabolism: 3, 3
- Novobiocin biosynthesis: 2, 3
- Isoquinoline alkaloid biosynthesis: 2, 2
- Tropane, piperidine and pyridine alkaloid biosynthesis: 2, 2
- D-Alanine metabolism: 2, 2
- Glycerolipid metabolism: 2, 3
- Naphthalene degradation: 2, 1
- Aminobenzoate degradation: 2, 2
- Nitrotoluene degradation: 2, 8
- Sphingolipid metabolism: 2, 1
- Retinol metabolism: 2, 1
- Ascorbate and aldarate metabolism: 1, 1
- Benzoxazinoid biosynthesis: 1, 1
- Butirosin and neomycin biosynthesis: 1, 1
- Polyketide sugar unit biosynthesis: 1, 2
- Biosynthesis of vancomycin group antibiotics: 1, 2
- Tetracycline biosynthesis: 1, 4
- Aflatoxin biosynthesis: 1, 4
- Zeatin biosynthesis: 1, 1
- N-Glycan biosynthesis: 1, 1
- Taurine and hypotaurine metabolism: 1, 2
- Phenylpropanoid biosynthesis: 1, 1
- Biosynthesis of ansamycins: 1, 4
- Bisphenol degradation: 1, 1
- Toluene degradation: 1, 1

Biomass reaction BIOMASS_REACTION: glycine + L-tyrosine zwitterion + L-aspartate(1-) + L-lysinium(1+) + L-threonine zwitterion + L-isoleucine zwitterion + L-leucine zwitterion + L-valine zwitterion + L-argininium(1+) + L-asparagine zwitterion + glutamate(1-) + L-glutamine zwitterion + L-proline + L-histidine zwitterion + L-alanine zwitterion + L-serine + L-cysteine zwitterion + L-methionine zwitterion + L-phenylalanine + L-tryptophan zwitterion + AMP + GMP(3-) + CMP + UMP(2-) + dAMP + dGMP(2-) + dCMP(2-) + dTMP + glycogen + ATP => ADP + phosphate + biomass